A KEGG organism pathway
Organism: Maylandia zebra (zebra mbuna) (Eukaryotes > Animals > Fishes > other Teleostei) (part 4 of 13)
Genes are placed on KEGG's reference pathway by orthology. The organism may not use every step.

[Reaction sequence 34]
4) N-Acetylneuraminate 9-phosphate <=> N-Acetylneuraminate. N-Acetylneuraminate 9-phosphate + H2O <=> N-Acetylneuraminate + Orthophosphate (R01805, EC 3.1.3.29). Catalysed by N-acylneuraminate-9-phosphatase: nanp (101486709).
5) N-Acetylneuraminate <=> CMP-N-acetylneuraminate. CTP + N-Acetylneuraminate <=> Diphosphate + CMP-N-acetylneuraminate (R01117, EC 2.7.7.43). Catalysed by N-acylneuraminate/3-deoxy-D-glycero-D-galacto-nononate cytidylyltransferase: 106676701, cmasa (111501613).
6) CMP-N-acetylneuraminate <=> CMP-N-glycoloylneuraminate. CMP-N-acetylneuraminate + 2 Ferrocytochrome b5 + Oxygen + 2 H+ <=> CMP-N-glycoloylneuraminate + 2 Ferricytochrome b5 + H2O (R01115, EC 1.14.18.2). Catalysed by CMP-N-acetylneuraminate monooxygenase: 101466628, cmah (101476433).

[Reaction sequence 35]
1) Pregnenolone <=> 17alpha-Hydroxypregnenolone. Reaction R03783 (cyp17a2, cyp17a1), as in step 1 of reaction sequence 29.
2) 17alpha-Hydroxypregnenolone <=> Dehydroepiandrosterone. Reaction R08517 (cyp17a2, cyp17a1), as in step 2 of reaction sequence 29.
3) Dehydroepiandrosterone <=> Androstenedione. Reaction R01837 (hsd3b1), as in step 3 of reaction sequence 29.
4) Androstenedione <=> Testosterone. Testosterone + NAD+ <=> Androstenedione + NADH + H+ (R01836, EC 1.1.1.239). Catalysed by 17beta-estradiol 17-dehydrogenase / 3alpha(17beta)-hydroxysteroid dehydrogenase (NAD+) / 3-oxoacyl-[acyl-carrier protein] reductase alpha subunit: hsd17b8 (101480373). Alternatively: Testosterone + NADP+ <=> Androstenedione + NADPH + H+ (R01838, EC 1.1.1.64). Catalysed by testosterone 17beta-dehydrogenase (NADP+): hsd17b3 (101468772).
5) Testosterone <=> Dihydrotestosterone. Dihydrotestosterone + NADP+ <=> Testosterone + NADPH + H+ (R02497, EC 1.3.1.22). Catalysed by 3-oxo-5-alpha-steroid 4-dehydrogenase 1: srd5a1 (101475598); 3-oxo-5-alpha-steroid 4-dehydrogenase 2: srd5a2a (101476244), srd5a2b (101484346); 3-oxo-5-alpha-steroid 4-dehydrogenase 3 / polyprenol reductase: srd5a3 (101473345).

[Reaction sequence 36]
1) Progesterone <=> 17alpha-Hydroxyprogesterone. Progesterone + [Reduced NADPH---hemoprotein reductase] + Oxygen <=> 17alpha-Hydroxyprogesterone + [Oxidized NADPH---hemoprotein reductase] + H2O (R02211, EC 1.14.14.19). Catalysed by steroid 17alpha-monooxygenase / 17alpha-hydroxyprogesterone deacetylase: cyp17a2, cyp17a1.
2) 17alpha-Hydroxyprogesterone <=> 11-Deoxycortisol. 17alpha-Hydroxyprogesterone + [Reduced NADPH---hemoprotein reductase] + Oxygen <=> 11-Deoxycortisol + [Oxidized NADPH---hemoprotein reductase] + H2O (R03326, EC 1.14.14.16). Catalysed by steroid 21-monooxygenase: cyp21a2 (101472385).
3) 11-Deoxycortisol <=> Cortisol. 11-Deoxycortisol + 2 Reduced ferredoxin + Oxygen + 2 H+ <=> Cortisol + 2 Oxidized ferredoxin + H2O (R02843, EC 1.14.15.4). Catalysed by steroid 11beta-monooxygenase: cyp11c1 (101463871).
4) Cortisol <=> Cortisone. Cortisol + NAD+ <=> Cortisone + NADH + H+ (R02834, EC 1.1.1.-). Catalysed by corticosteroid 11-beta-dehydrogenase isozyme 2: hsd11b2 (101471311). Alternatively: Cortisol + NADP+ <=> Cortisone + NADPH + H+ (R02836, EC 1.1.1.146). Catalysed by corticosteroid 11-beta-dehydrogenase isozyme 1: 101486317, 101486610.

[Reaction sequence 37]
1) Ammonia <=> Carbamoyl phosphate. 2 ATP + Ammonia + CO2 + H2O <=> 2 ADP + Orthophosphate + Carbamoyl phosphate (R00149, EC 6.3.4.16). Catalysed by carbamoyl-phosphate synthase (ammonia): cps1 (101479159).
2) Carbamoyl phosphate + L-Ornithine <=> L-Citrulline. Carbamoyl phosphate + L-Ornithine <=> Orthophosphate + L-Citrulline (R01398, EC 2.1.3.3). Catalysed by ornithine carbamoyltransferase: otc (101474296), 112436205.
3) L-Citrulline + L-Aspartate <=> N-(L-Arginino)succinate. ATP + L-Citrulline + L-Aspartate <=> AMP + Diphosphate + N-(L-Arginino)succinate (R01954, EC 6.3.4.5). Catalysed by argininosuccinate synthase: ass1 (101465299).
4) N-(L-Arginino)succinate <=> L-Arginine + Fumarate. N-(L-Arginino)succinate <=> Fumarate + L-Arginine (R01086, EC 4.3.2.1). Catalysed by argininosuccinate lyase: asl (101479884).
5) L-Arginine <=> L-Ornithine + Urea. L-Arginine + H2O <=> L-Ornithine + Urea (R00551, EC 3.5.3.1). Catalysed by arginase: arg1 (101463875), arg2 (101481398).

[Reaction sequence 38]
1) IMP <=> Xanthosine 5'-phosphate. IMP + NAD+ + H2O <=> Xanthosine 5'-phosphate + NADH + H+ (R01130, EC 1.1.1.205). Catalysed by IMP dehydrogenase: impdh1b (101464300), impdh2 (101466997), impdh1a (101471679).
2) Xanthosine 5'-phosphate <=> GMP. ATP + Xanthosine 5'-phosphate + Ammonia <=> AMP + Diphosphate + GMP (R01230, EC 6.3.5.2). Catalysed by GMP synthase (glutamine-hydrolysing): gmps (101486349). Alternatively: ATP + Xanthosine 5'-phosphate + L-Glutamine + H2O <=> AMP + Diphosphate + GMP + L-Glutamate (R01231, EC 6.3.5.2). Catalysed by GMP synthase (glutamine-hydrolysing): gmps.
3) GMP <=> GDP. ATP + GMP <=> ADP + GDP (R00332, EC 2.7.4.8). Catalysed by guanylate kinase: guk1a (101471626), guk1b (101474834).
4) GDP <=> GTP. ATP + GDP <=> ADP + GTP (R00330, EC 2.7.4.6). Catalysed by nucleoside-diphosphate kinase: nme6, 101471779, nme7, nme4, nme2a; adenylate/nucleoside-diphosphate kinase: ak9.

[Reaction sequence 39]
1) UMP <=> UDP. ATP + UMP <=> ADP + UDP (R00158, EC 2.7.4.14). Catalysed by UMP-CMP kinase: cmpk1 (101481811); UMP-CMP kinase 2, mitochondrial: cmpk2 (101468245).
2) UDP <=> UTP. ATP + UDP <=> ADP + UTP (R00156, EC 2.7.4.6). Catalysed by nucleoside-diphosphate kinase: nme6, 101471779, nme7, nme4, nme2a; adenylate/nucleoside-diphosphate kinase: ak9.
3) UTP <=> CTP. ATP + UTP + Ammonia <=> ADP + Orthophosphate + CTP (R00571, EC 6.3.4.2). Catalysed by CTP synthase: 101470113, ctps1a (101479761). Alternatively: ATP + UTP + L-Glutamine + H2O <=> ADP + Orthophosphate + CTP + L-Glutamate (R00573, EC 6.3.4.2). Catalysed by CTP synthase: 101470113, ctps1a.
4) CTP <=> CDP. ATP + CDP <=> ADP + CTP (R00570, EC 2.7.4.6). Catalysed by nucleoside-diphosphate kinase: nme6, 101471779, nme7, nme4, nme2a; adenylate/nucleoside-diphosphate kinase: ak9.

[Reaction sequence 40]
1) Tetrahydrofolate <=> 5,10-Methylenetetrahydrofolate. 5,10-Methylenetetrahydrofolate + Glycine + H2O <=> Tetrahydrofolate + L-Serine (R00945, EC 2.1.2.1). Catalysed by glycine hydroxymethyltransferase: shmt1 (101469117), 101470492, 101478662, 101484251.
2) 5,10-Methylenetetrahydrofolate <=> 5,10-Methenyltetrahydrofolate. 5,10-Methylenetetrahydrofolate + NADP+ <=> 5,10-Methenyltetrahydrofolate + NADPH (R01220, EC 1.5.1.5). Catalysed by methylenetetrahydrofolate dehydrogenase (NADP+) / methenyltetrahydrofolate cyclohydrolase / formyltetrahydrofolate synthetase: mthfd1b (101477222). Alternatively: 5,10-Methylenetetrahydrofolate + NAD+ <=> 5,10-Methenyltetrahydrofolate + NADH (R01218, EC 1.5.1.15). Catalysed by methylenetetrahydrofolate dehydrogenase(NAD+) / 5,10-methenyltetrahydrofolate cyclohydrolase: mthfd2 (101481609), mthfd2l (101482298).
3) 5,10-Methenyltetrahydrofolate <=> 10-Formyltetrahydrofolate. 5,10-Methenyltetrahydrofolate + H2O <=> 10-Formyltetrahydrofolate + H+ (R01655, EC 3.5.4.9). Catalysed by methylenetetrahydrofolate dehydrogenase (NADP+) / methenyltetrahydrofolate cyclohydrolase / formyltetrahydrofolate synthetase: mthfd1b; methylenetetrahydrofolate dehydrogenase(NAD+) / 5,10-methenyltetrahydrofolate cyclohydrolase: mthfd2, mthfd2l.
4) 10-Formyltetrahydrofolate <=> Tetrahydrofolate. Tetrahydrofolate + Formate + ATP <=> ADP + Orthophosphate + 10-Formyltetrahydrofolate (R00943, EC 6.3.4.3). Catalysed by methylenetetrahydrofolate dehydrogenase (NADP+) / methenyltetrahydrofolate cyclohydrolase / formyltetrahydrofolate synthetase: mthfd1b; monofunctional C1-tetrahydrofolate synthase, mitochondrial: mthfd1l (101482183).

[Reaction sequence 41]
1) L-Tyrosine <=> 3,4-Dihydroxy-L-phenylalanine. L-Tyrosine + Oxygen <=> 3,4-Dihydroxy-L-phenylalanine + H2O (R00731, EC 1.14.18.1). Catalysed by tyrosinase: tyr (101476383), 101480088. Alternatively: Tetrahydrobiopterin + L-Tyrosine + Oxygen <=> 3,4-Dihydroxy-L-phenylalanine + Dihydrobiopterin + H2O (R01815, EC 1.14.16.2). Catalysed by tyrosine 3-monooxygenase: th (101468237), th2 (101477829).
2) 3,4-Dihydroxy-L-phenylalanine <=> Dopamine. 3,4-Dihydroxy-L-phenylalanine <=> Dopamine + CO2 (R02080, EC 4.1.1.28). Catalysed by aromatic-L-amino-acid/L-tryptophan decarboxylase: ddc (101472888).
3) Dopamine <=> L-Noradrenaline. Dopamine + 2 Ascorbate + Oxygen <=> L-Noradrenaline + 2 Monodehydroascorbate + H2O (R02535, EC 1.14.17.1). Catalysed by dopamine beta-monooxygenase: dbh (101464817).
4) L-Noradrenaline <=> L-Adrenaline. S-Adenosyl-L-methionine + L-Noradrenaline <=> S-Adenosyl-L-homocysteine + L-Adrenaline (R02533, EC 2.1.1.28). Catalysed by phenylethanolamine N-methyltransferase: pnmt (101478707).

[Reaction sequence 42]
1) Pantothenate <=> D-4'-Phosphopantothenate. ATP + Pantothenate <=> ADP + D-4'-Phosphopantothenate (R03018, EC 2.7.1.33). Catalysed by type II pantothenate kinase: pank1a (101474094), pank2 (101486033).
2) D-4'-Phosphopantothenate <=> (R)-4'-Phosphopantothenoyl-L-cysteine. ATP + D-4'-Phosphopantothenate + L-Cysteine <=> AMP + Diphosphate + (R)-4'-Phosphopantothenoyl-L-cysteine (R04230, EC 6.3.2.51). Catalysed by phosphopantothenate---cysteine ligase (ATP): ppcs (101472115).
3) (R)-4'-Phosphopantothenoyl-L-cysteine <=> Pantetheine 4'-phosphate. (R)-4'-Phosphopantothenoyl-L-cysteine <=> Pantetheine 4'-phosphate + CO2 (R03269, EC 4.1.1.36). Catalysed by phosphopantothenoylcysteine decarboxylase: ppcdc (101468691).
4) Pantetheine 4'-phosphate <=> Dephospho-CoA. ATP + Pantetheine 4'-phosphate <=> Diphosphate + Dephospho-CoA (R03035, EC 2.7.7.3). Catalysed by phosphopantetheine adenylyltransferase / dephospho-CoA kinase: coasy (101470739).
5) Dephospho-CoA <=> CoA. ATP + Dephospho-CoA <=> ADP + CoA (R00130, EC 2.7.1.24). Catalysed by dephospho-CoA kinase: dcakd (101469768); phosphopantetheine adenylyltransferase / dephospho-CoA kinase: coasy.

[Reaction sequence 43]
1) Palmitoyl-CoA <=> 3-Dehydrosphinganine. Palmitoyl-CoA + L-Serine <=> 3-Dehydrosphinganine + CoA + CO2 (R01281, EC 2.3.1.50). Catalysed by serine palmitoyltransferase: 101470439, sptlc2b (101471723), sptlc1 (101473235), sptlc3 (101485928).
2) 3-Dehydrosphinganine <=> Sphinganine. Sphinganine + NADP+ <=> 3-Dehydrosphinganine + NADPH + H+ (R02978, EC 1.1.1.102). Catalysed by 3-dehydrosphinganine reductase: kdsr (101467533).
3) Sphinganine <=> Dihydroceramide. Acyl-CoA + Sphinganine <=> CoA + Dihydroceramide (R06517, EC 2.3.1.291, 2.3.1.297, 2.3.1.298, 2.3.1.299). Catalysed by sphingoid base N-stearoyltransferase: cers1 (101468648); sphingoid base N-palmitoyltransferase: 101465150, cers6 (101466824), cers5 (101466872); very-long-chain ceramide synthase: cers2b (101467232), 101487144, cers2a (101487156), 101487795; very-long-chain ceramide synthase / ultra-long-chain ceramide synthase: cers3a (101477435), cers3b (101480781).
4) Dihydroceramide <=> N-Acylsphingosine. Dihydroceramide + 2 Ferrocytochrome b5 + Oxygen + 2 H+ <=> N-Acylsphingosine + 2 Ferricytochrome b5 + 2 H2O (R06519, EC 1.14.19.17). Catalysed by sphingolipid 4-desaturase/C4-monooxygenase: degs1 (101475928), degs2 (101481400).
5) N-Acylsphingosine <=> Sphingosine. N-Acylsphingosine + H2O <=> Fatty acid + Sphingosine (R01494, EC 3.5.1.23). Catalysed by alkaline ceramidase: acer2 (101464591), acer1 (101467490), 112434916; acid ceramidase: asah1b (101476420); neutral ceramidase: asah2 (101482863).

[Reaction sequence 44]
1) (Glc)3 (GlcNAc)2 (Man)9 (Asn)1 <=> (Glc)2 (GlcNAc)2 (Man)9 (Asn)1. H2O + G00009 <=> beta-D-Glucose + G00171 (R05979, EC 3.2.1.106). Catalysed by mannosyl-oligosaccharide glucosidase: mogs (101475138).
2) (Glc)2 (GlcNAc)2 (Man)9 (Asn)1 <=> (Glc)1 (GlcNAc)2 (Man)9 (Asn)1. H2O + G00171 <=> D-Glucose + G00010 (R05980, EC 3.2.1.207). Catalysed by mannosyl-oligosaccharide alpha-1,3-glucosidase: ganabb (101483635).
3) (Glc)1 (GlcNAc)2 (Man)9 (Asn)1 <=> (GlcNAc)2 (Man)9 (Asn)1. H2O + G00010 <=> D-Glucose + G00011 (R05981, EC 3.2.1.207). Catalysed by mannosyl-oligosaccharide alpha-1,3-glucosidase: ganabb.
4) (GlcNAc)2 (Man)9 (Asn)1 <=> (GlcNAc)2 (Man)8 (Asn)1. H2O + G00011 <=> D-Mannose + G10694 (R06722, EC 3.2.1.209). Catalysed by endoplasmic reticulum Man9GlcNAc2 1,2-alpha-mannosidase: man1b1a (101475381).
5) (GlcNAc)2 (Man)8 (Asn)1 <=> (GlcNAc)2 (Man)5 (Asn)1. G10694 + 3 H2O <=> G00012 + 3 D-Mannose (R12479, EC 3.2.1.113). Catalysed by mannosyl-oligosaccharide alpha-1,2-mannosidase: 101464129, man1a1 (101465263), man1a2 (101483462).

[Reaction sequence 45 (genes listed for only part of it)]
1) Keratan sulfate <=> (Gal)2 (GlcNAc)2 (S)3. Reaction R07805. No gene is listed for this step.
2) (Gal)2 (GlcNAc)2 (S)3 <=> (Gal)2 (GlcNAc)2 (S)2. G01945 + H2O <=> G01977 + Sulfate (R07806, EC 3.1.6.4). Catalysed by N-acetylgalactosamine-6-sulfatase: galns (101471725).
3) (Gal)2 (GlcNAc)2 (S)2 <=> (Gal)1 (GlcNAc)2 (S)2. G01977 + H2O <=> G13073 + D-Galactose (R07807, EC 3.2.1.23). Catalysed by beta-galactosidase: glb1 (101477638), 112435059.
4) (Gal)1 (GlcNAc)2 (S)2 <=> (Gal)1 (GlcNAc)2 (S)1. G13073 + H2O <=> G13074 + Sulfate (R07808, EC 3.1.6.14). Catalysed by N-acetylglucosamine-6-sulfatase: gnsa, gnsb.
5) (Gal)1 (GlcNAc)2 (S)1 <=> (Gal)1 (GlcNAc)1 (S)1. G13074 + H2O <=> G01391 + N-Acetyl-D-glucosamine (R07809, EC 3.2.1.52). Catalysed by hexosaminidase: hexa (101469940), hexb (101480574).
Alternative to steps 4-5: (Gal)1 (GlcNAc)2 (S)2 <=> (Gal)1 (GlcNAc)1 (S)1. G13073 + H2O <=> G01391 + N-Acetyl-D-glucosamine 6-sulfate (R07810, EC 3.2.1.52). Catalysed by hexosaminidase: hexa, hexb.

[Reaction sequence 46]
1) GTP <=> (8S)-3',8-Cyclo-7,8-dihydroguanosine 5'-triphosphate. GTP + S-Adenosyl-L-methionine + Reduced acceptor <=> (8S)-3',8-Cyclo-7,8-dihydroguanosine 5'-triphosphate + 5'-Deoxyadenosine + L-Methionine + Acceptor (R09394, EC 4.1.99.22). Catalysed by GTP 3',8-cyclase / cyclic pyranopterin monophosphate synthase: mocs1 (101485774).
2) (8S)-3',8-Cyclo-7,8-dihydroguanosine 5'-triphosphate <=> Precursor Z. (8S)-3',8-Cyclo-7,8-dihydroguanosine 5'-triphosphate + H2O <=> Precursor Z + Diphosphate (R11372, EC 4.6.1.17). Catalysed by GTP 3',8-cyclase / cyclic pyranopterin monophosphate synthase: mocs1.
3) Precursor Z <=> Molybdopterin. Precursor Z + 2 Thiocarboxy-[sulfur-carrier protein] <=> Molybdopterin + 2 Sulfur-carrier protein (R09395, EC 2.8.1.12). Catalysed by molybdopterin synthase catalytic subunit: mocs2 (101479172).
4) Molybdopterin <=> Adenylated molybdopterin. ATP + Molybdopterin <=> Diphosphate + Adenylated molybdopterin (R09726, EC 2.7.7.75). Catalysed by gephyrin: gphnb (101464020), gphna (101475224).
5) Adenylated molybdopterin <=> Molybdoenzyme molybdenum cofactor. Adenylated molybdopterin + Molybdate <=> Molybdoenzyme molybdenum cofactor + AMP + H2O (R09735, EC 2.10.1.1). Catalysed by gephyrin: gphnb, gphna.

[Reaction sequence 47]
1) GMP <=> Guanosine. GMP + H2O <=> Guanosine + Orthophosphate (R01227, EC 3.1.3.5). Catalysed by 5'-nucleotidase: nt5c1bb, nt5c2b, nt5m, nt5c2a, 101482474, nt5c1aa, 101486806, nt5c2l1, 106675694, 112429805, 112432319, 112432320, 112432930, 143414137; 5'-nucleotidase: 101464742, nt5e, 112430637.
2) Guanosine <=> Guanine. Guanosine + Orthophosphate <=> Guanine + alpha-D-Ribose 1-phosphate (R02147, EC 2.4.2.1). Catalysed by purine-nucleoside phosphorylase: pnp5a, pnp4a, pnp6, pnp5b, 112431669; purine-nucleoside/S-methyl-5'-thioadenosine phosphorylase / adenosine deaminase: lacc1.
3) Guanine <=> Xanthine. Guanine + H2O <=> Xanthine + Ammonia (R01676, EC 3.5.4.3). Catalysed by guanine deaminase: gda (101475309), gda (112430049).
4) Xanthine <=> Urate. Reaction R02103 (xdh), as in step 7 of reaction sequence 17. Alternatively: Reaction R02107 (xdh), as in step 7 of reaction sequence 17.

[Reaction sequence 48]
1) L-Tyrosine <=> 3-Iodo-L-tyrosine. Hydroiodic acid + 3-Iodo-L-tyrosine <=> Iodine + L-Tyrosine (R03539, EC 1.11.1.8). Catalysed by thyroid peroxidase: tpo (101470734), epx (101472649).
2) 3-Iodo-L-tyrosine <=> 3,5-Diiodo-L-tyrosine. Hydroiodic acid + 3,5-Diiodo-L-tyrosine <=> 3-Iodo-L-tyrosine + Iodine (R03973, EC 1.11.1.8). Catalysed by thyroid peroxidase: tpo, epx.
3) 3,5-Diiodo-L-tyrosine <=> Triiodothyronine. 3-Iodo-L-tyrosine + 3,5-Diiodo-L-tyrosine + Hydrogen peroxide <=> Triiodothyronine + Dehydroalanine + 2 H2O (R03953, EC 1.11.1.8). Catalysed by thyroid peroxidase: tpo, epx.
4) From the product of step 2: 3,5-Diiodo-L-tyrosine <=> Thyroxine. 2 3,5-Diiodo-L-tyrosine + Hydrogen peroxide <=> Thyroxine + Dehydroalanine + 2 H2O (R03208, EC 1.11.1.8). Catalysed by thyroid peroxidase: tpo, epx.

[Reaction sequence 49]
1) L-Methionine <=> S-Adenosyl-L-methionine. Reaction R00177 (mat2b, mat2al, mat1a, mat2ab, mat2aa, 101487602, 112429673), as in step 1 of reaction sequence 12.
2) S-Adenosyl-L-methionine <=> S-Adenosyl-L-homocysteine. S-Adenosyl-L-methionine + DNA cytosine <=> S-Adenosyl-L-homocysteine + 5-Methylcytosine in DNA (R04858, EC 2.1.1.37). Catalysed by DNA (cytosine-5)-methyltransferase 1: dnmt1 (101465655); DNA (cytosine-5)-methyltransferase 3: dnmt3ab (101471420), 101476133.
3) S-Adenosyl-L-homocysteine <=> L-Homocysteine. S-Adenosyl-L-homocysteine + H2O <=> Adenosine + L-Homocysteine (R00192, EC 3.13.2.1). Catalysed by adenosylhomocysteinase: ahcyl2b (101468900), 101469478, 101475912, ahcy (101481435), ahcyl1 (101485913).
4) L-Serine + L-Homocysteine <=> L-Cystathionine. L-Serine + L-Homocysteine <=> L-Cystathionine + H2O (R01290, EC 4.2.1.22). Catalysed by cystathionine beta-synthase: 101479719, 101487143, 106674481.

[Reaction sequence 50]
1) IMP <=> N6-(1,2-Dicarboxyethyl)-AMP. GTP + IMP + L-Aspartate <=> GDP + Orthophosphate + N6-(1,2-Dicarboxyethyl)-AMP (R01135, EC 6.3.4.4). Catalysed by adenylosuccinate synthase: adss1 (101469135), adss2l (101470626), adss2 (101478205).
2) N6-(1,2-Dicarboxyethyl)-AMP <=> AMP. N6-(1,2-Dicarboxyethyl)-AMP <=> Fumarate + AMP (R01083, EC 4.3.2.2). Catalysed by adenylosuccinate lyase: adsl, 106675238, 106676928, 106676932, 112434709.
3) AMP => ADP. ATP + AMP <=> 2 ADP (R00127, EC 2.7.4.3). Catalysed by adenylate kinase: ak7a (101464022), ak5 (101475453), 101477355, ak8 (101480948), ak1 (101484966), ak4 (101485516), ak7b (101485946), ak2 (112430163); adenylate kinase: ak6 (101474230); adenylate/nucleoside-diphosphate kinase: ak9. Alternatively: Nucleoside triphosphate + AMP <=> NDP + ADP (R00333, EC 2.7.4.10). Catalysed by nucleoside-triphosphate--adenylate kinase: ak3 (101484351).
4) ADP <=> ATP. ATP + NDP <=> ADP + Nucleoside triphosphate (R00331, EC 2.7.4.6). Catalysed by nucleoside-diphosphate kinase: nme6, 101471779, nme7, nme4, nme2a; adenylate/nucleoside-diphosphate kinase: ak9.

[Reaction sequence 51]
1) 1-Phosphatidyl-D-myo-inositol <=> 1-Phosphatidyl-1D-myo-inositol 4-phosphate. ATP + 1-Phosphatidyl-D-myo-inositol <=> ADP + 1-Phosphatidyl-1D-myo-inositol 4-phosphate (R03361, EC 2.7.1.67). Catalysed by phosphatidylinositol 4-kinase A: pi4kab (101469810), pi4kaa (101479673); phosphatidylinositol 4-kinase type 2: pi4k2b (101471902), pi4k2a (101472578); phosphatidylinositol 4-kinase B: pi4kb (101474196), 143419540.
2) 1-Phosphatidyl-1D-myo-inositol 4-phosphate <=> 1-Phosphatidyl-D-myo-inositol 4,5-bisphosphate. ATP + 1-Phosphatidyl-1D-myo-inositol 4-phosphate <=> ADP + 1-Phosphatidyl-D-myo-inositol 4,5-bisphosphate (R03469, EC 2.7.1.68). Catalysed by 1-phosphatidylinositol-4-phosphate 5-kinase: pip5k1ab (101464829), 101479988, pip5k1ca (101480499), pip5k1bb (101482492), pip5k1ba (101485932), 101486656; phosphatidylinositol-4-phosphate 5-kinase-like protein 1: pip5kl1 (101483312).
3) 1-Phosphatidyl-D-myo-inositol 4,5-bisphosphate <=> D-myo-Inositol 1,4,5-trisphosphate. 1-Phosphatidyl-D-myo-inositol 4,5-bisphosphate + H2O <=> D-myo-Inositol 1,4,5-trisphosphate + 1,2-Diacyl-sn-glycerol (R03435, EC 3.1.4.11). Catalysed by phosphatidylinositol phospholipase C, gamma-1: plcg1 (101470576), 101473405; phosphatidylinositol phospholipase C, delta: plcd4b (101466745), 101468079, 101469784, plcd1a (101473979), plcd3a (101477371), plcd4a (106674672); phosphatidylinositol phospholipase C, beta: plcb4b (101464832), plcb1l (101465812), plcb3 (101474135), plcb2 (101475994), 101478971; phosphatidylinositol phospholipase C, gamma-2: plcg2 (101479429); phosphatidylinositol phospholipase C, epsilon: plce1 (101480055); phosphatidylinositol phospholipase C, eta: plch2a (101464574), plch1 (101474427), plch2b (101475135).
4) D-myo-Inositol 1,4,5-trisphosphate <=> 1D-myo-Inositol 1,3,4,5-tetrakisphosphate. ATP + D-myo-Inositol 1,4,5-trisphosphate <=> ADP + 1D-myo-Inositol 1,3,4,5-tetrakisphosphate (R03433, EC 2.7.1.127). Catalysed by 1D-myo-inositol-triphosphate 3-kinase: itpka (101475297), itpkcb (101482768), itpkb (101484637).

[Reaction sequence 52]
1) 1D-myo-Inositol 1,3,4,5-tetrakisphosphate <=> 1D-myo-Inositol 1,3,4-trisphosphate. 1D-myo-Inositol 1,3,4,5-tetrakisphosphate + H2O <=> 1D-myo-Inositol 1,3,4-trisphosphate + Orthophosphate (R03430, EC 3.1.3.56). Catalysed by inositol polyphosphate 5-phosphatase INPP5A: inpp5a (101472350), inpp5l (101485329); inositol polyphosphate 5-phosphatase INPP5J/K: inpp5ja (101466368), inpp5ka (101467691), inpp5kb (101469729), inpp5jb (101478369).
2) 1D-myo-Inositol 1,3,4-trisphosphate <=> D-myo-Inositol 3,4-bisphosphate. 1D-myo-Inositol 1,3,4-trisphosphate + H2O <=> D-myo-Inositol 3,4-bisphosphate + Orthophosphate (R03427, EC 3.1.3.57). Catalysed by inositol polyphosphate 1-phosphatase: inpp1 (101464380).
3) D-myo-Inositol 3,4-bisphosphate <=> 1D-myo-Inositol 3-phosphate. D-myo-Inositol 3,4-bisphosphate + H2O <=> 1D-myo-Inositol 3-phosphate + Orthophosphate (R04372, EC 3.1.3.66). Catalysed by inositol polyphosphate-4-phosphatase: inpp4aa (101469379), inpp4ab (101477876).
4) 1D-myo-Inositol 3-phosphate <=> myo-Inositol. 1D-myo-Inositol 3-phosphate + H2O <=> myo-Inositol + Orthophosphate (R01187, EC 3.1.3.25). Catalysed by myo-inositol-1(or 4)-monophosphatase: impa2 (101479609), 101480097, 101481735, impa1 (101482015).

[Reaction sequence 53]
1) [Protein]-L-serine <=> (Xyl)1 (Ser)1. UDP-D-xylose + [Protein]-L-serine <=> UDP + G00154 (R05925, EC 2.4.2.26). Catalysed by protein xylosyltransferase: xylt1 (101465497), xylt2 (101476059), 101484806, 112429974.
2) (Xyl)1 (Ser)1 <=> (Gal)1 (Xyl)1 (Ser)1. UDP-D-galactose + G00154 <=> UDP + G00155 (R05926, EC 2.4.1.133). Catalysed by xylosylprotein 4-beta-galactosyltransferase: b4galt7 (101464985).
3) (Gal)1 (Xyl)1 (Ser)1 <=> (Gal)2 (Xyl)1 (Ser)1. UDP-D-galactose + G00155 <=> UDP + G00156 (R05927, EC 2.4.1.134). Catalysed by galactosylxylosylprotein 3-beta-galactosyltransferase: b3galt6 (101485514).
4) (Gal)2 (Xyl)1 (Ser)1 <=> (Gal)2 (GlcA)1 (Xyl)1 (Ser)1. UDP-D-glucuronate + G00156 <=> UDP + G00157 (R05928, EC 2.4.1.135). Catalysed by galactosylgalactosylxylosylprotein 3-beta-glucuronosyltransferase 3: b3gat3 (101480695).

[Reaction sequence 54]
1) L-Tryptophan <=> 5-Hydroxy-L-tryptophan. Tetrahydrobiopterin + L-Tryptophan + Oxygen <=> 5-Hydroxy-L-tryptophan + Dihydrobiopterin + H2O (R01814, EC 1.14.16.4). Catalysed by tryptophan 5-monooxygenase: tph2 (101480764), 101484460, tph1a (101486409).
2) 5-Hydroxy-L-tryptophan <=> Serotonin. 5-Hydroxy-L-tryptophan <=> Serotonin + CO2 (R02701, EC 4.1.1.28). Catalysed by aromatic-L-amino-acid/L-tryptophan decarboxylase: ddc.
3) Serotonin <=> N-Acetylserotonin. Acetyl-CoA + Serotonin <=> CoA + N-Acetylserotonin (R02911, EC 2.3.1.87). Catalysed by arylalkylamine N-acetyltransferase: 101470946, aanat1 (101472579), aanat2 (101479147).
4) N-Acetylserotonin <=> Melatonin. S-Adenosyl-L-methionine + N-Acetylserotonin <=> S-Adenosyl-L-homocysteine + Melatonin (R03130, EC 2.1.1.4). Catalysed by acetylserotonin O-methyltransferase: asmt2 (101473716), asmt (101482331).

[Reaction sequence 55 (genes listed for only part of it)]
1) L-Histidine <=> Urocanate. L-Histidine <=> Urocanate + Ammonia (R01168, EC 4.3.1.3). Catalysed by histidine ammonia-lyase: hal (101474270).
2) Urocanate <=> 4-Imidazolone-5-propanoate. 4-Imidazolone-5-propanoate <=> Urocanate + H2O (R02914, EC 4.2.1.49). Catalysed by urocanate hydratase: uroc1 (101466013).
3) 4-Imidazolone-5-propanoate <=> N-Formimino-L-glutamate. 4-Imidazolone-5-propanoate + H2O <=> N-Formimino-L-glutamate (R02288, EC 3.5.2.7). Catalysed by imidazolonepropionase: amdhd1 (101484229).
4) N-Formimino-L-glutamate <=> N-Formyl-L-glutamate. Reaction R02286. No gene is listed for this step.
5) N-Formyl-L-glutamate <=> L-Glutamate. Reaction R00525. No gene is listed for this step.
Alternative to steps 4-5: N-Formimino-L-glutamate <=> L-Glutamate. 5-Formiminotetrahydrofolate + L-Glutamate <=> Tetrahydrofolate + N-Formimino-L-glutamate (R02287, EC 2.1.2.5). Catalysed by glutamate formiminotransferase / formiminotetrahydrofolate cyclodeaminase: ftcd (101467078).

[Reaction sequence 56]
1) Glycine + Lipoylprotein <=> [Protein]-S8-aminomethyldihydrolipoyllysine + CO2 (R03425, EC 1.4.4.2). Catalysed by glycine cleavage system P protein (glycine dehydrogenase): gldc (101469452).
2) [Protein]-S8-aminomethyldihydrolipoyllysine + Tetrahydrofolate <=> Dihydrolipoylprotein + 5,10-Methylenetetrahydrofolate + Ammonia (R04125, EC 2.1.2.10). Catalysed by glycine cleavage system T protein (aminomethyltransferase): amt (101472448).
3) Dihydrolipoylprotein <=> Lipoylprotein. Dihydrolipoylprotein + NAD+ <=> Lipoylprotein + NADH + H+ (R03815, EC 1.8.1.4). Catalysed by dihydrolipoyl dehydrogenase: dld.
4) From the substrate of step 2: Glycine + Tetrahydrofolate <=> Ammonia + 5,10-Methylenetetrahydrofolate. Glycine + Tetrahydrofolate + NAD+ <=> 5,10-Methylenetetrahydrofolate + Ammonia + CO2 + NADH + H+ (R01221, EC 1.4.1.27). Catalysed by glycine cleavage system P protein (glycine dehydrogenase): gldc; dihydrolipoyl dehydrogenase: dld; glycine cleavage system T protein (aminomethyltransferase): amt; glycine cleavage system H protein: 101467897, gcshb (101479670).

[Reaction sequence 57]
1) D-Galactose <=> alpha-D-Galactose (R10619, EC 5.1.3.3). Catalysed by aldose 1-epimerase: galm (101468958).
2) alpha-D-Galactose <=> alpha-D-Galactose 1-phosphate. ATP + alpha-D-Galactose <=> ADP + alpha-D-Galactose 1-phosphate (R01092, EC 2.7.1.6). Catalysed by galactokinase: galk1 (101467773).
3) alpha-D-Galactose 1-phosphate + UDP-glucose <=> UDP-alpha-D-galactose + D-Glucose 1-phosphate. UDP-glucose + alpha-D-Galactose 1-phosphate <=> D-Glucose 1-phosphate + UDP-alpha-D-galactose (R00955, EC 2.7.7.12). Catalysed by UDPglucose--hexose-1-phosphate uridylyltransferase: galt (101483404).
4) UDP-alpha-D-galactose <=> UDP-glucose. UDP-glucose <=> UDP-alpha-D-galactose (R00291, EC 5.1.3.2). Catalysed by UDP-glucose 4-epimerase: gale (101469433).

[Reaction sequence 58]
1) N-Acylsphingosine <=> Galactosylceramide. UDP-alpha-D-galactose + N-Acylsphingosine <=> UDP + Galactosylceramide (R01500, EC 2.4.1.47). Catalysed by ceramide galactosyltransferase: ugt8 (101473219).
2) Galactosylceramide <=> Sulfatide. 3'-Phosphoadenylyl sulfate + Galactosylceramide <=> Adenosine 3',5'-bisphosphate + Sulfatide (R04017, EC 2.8.2.11). Catalysed by galactosylceramide sulfotransferase: gal3st1a (101476500), gal3st1b (101486819).
3) New starting compound: 1-Alkyl-2-acylglycerol <=> Galactosyl-1-alkyl-2-acylglycerol. 1-Alkyl-2-acylglycerol + UDP-alpha-D-galactose <=> Galactosyl-1-alkyl-2-acylglycerol + UDP (R10804, EC 2.4.1.47). Catalysed by ceramide galactosyltransferase: ugt8.
4) Galactosyl-1-alkyl-2-acylglycerol <=> Seminolipid. 3'-Phosphoadenylyl sulfate + Galactosyl-1-alkyl-2-acylglycerol <=> Adenosine 3',5'-bisphosphate + Seminolipid (R10805, EC 2.8.2.11). Catalysed by galactosylceramide sulfotransferase: gal3st1a, gal3st1b.

[Reaction sequence 59 (genes listed for only part of it)]
1) Dermatan sulfate <=> (GalNAc)2 (GlcA)1 (LIdoA)1 (S)3. Reaction R07820. No gene is listed for this step.
2) (GalNAc)2 (GlcA)1 (LIdoA)1 (S)3 <=> (GalNAc)2 (GlcA)1 (LIdoA)1 (S)2. G13041 + H2O <=> G13042 + Sulfate (R07821, EC 3.1.6.13). Catalysed by iduronate 2-sulfatase: ids.
3) (GalNAc)2 (GlcA)1 (LIdoA)1 (S)2 <=> (GalNAc)2 (GlcA)1 (S)2. G13042 + H2O <=> G12336 + L-Iduronic acid (R07822, EC 3.2.1.76). Catalysed by L-iduronidase: idua.
4) (GalNAc)2 (GlcA)1 (S)2 <=> (GalNAc)2 (GlcA)1 (S)1. G12336 + H2O <=> G13043 + Sulfate (R07823, EC 3.1.6.12). Catalysed by arylsulfatase B: arsb (101485324).
5) (GalNAc)2 (GlcA)1 (S)1 <=> DWA-2. G13043 + H2O <=> DWA-2 + N-Acetylgalactosamine (R07824, EC 3.2.1.35). Catalysed by hyaluronoglucosaminidase: si:dkey-72l14.3 (101466457), 101470336, hyal2b (101470393), hyal3 (101471008), hyal6 (101478695), hyal4 (101478980), spam1 (101479457), hyal2a (101482011), hyal1 (101482688).

[Reaction sequence 60]
1) Acetyl-CoA <=> Malonyl-CoA. ATP + Acetyl-CoA + HCO3- <=> ADP + Orthophosphate + Malonyl-CoA (R00742, EC 6.4.1.2). Catalysed by acetyl-CoA carboxylase / biotin carboxylase 2: acacb (101477909); acetyl-CoA carboxylase / biotin carboxylase 1: acaca (101484069).
2) Malonyl-CoA <=> Malonyl-[acyl-carrier protein]. Malonyl-CoA + Acyl-carrier protein <=> CoA + Malonyl-[acyl-carrier protein] (R01626, EC 2.3.1.39, 2.3.1.85). Catalysed by [acyl-carrier-protein] S-malonyltransferase: mcat (101482890), 106674896, 112433244; fatty acid synthase, animal type: fasn.
3) From the substrate of step 1: Acetyl-CoA <=> Acetyl-[acyl-carrier protein]. Acetyl-CoA + Acyl-carrier protein <=> CoA + Acetyl-[acyl-carrier protein] (R01624, EC 2.3.1.85). Catalysed by fatty acid synthase, animal type: fasn.
4) Acetyl-[acyl-carrier protein] + Malonyl-[acyl-carrier protein] <=> Acetoacetyl-[acp]. Reaction R04355 (fasn, oxsm), as in step 1 of reaction sequence 1.

[Reaction sequence 61]
1) sn-Glycerol 3-phosphate <=> 1-Acyl-sn-glycerol 3-phosphate. sn-Glycerol 3-phosphate + Acyl-CoA <=> 1-Acyl-sn-glycerol 3-phosphate + CoA (R00851, EC 2.3.1.15). Catalysed by glycerol-3-phosphate O-acyltransferase 1/2: gpam (101480029), gpat2 (101483931); glycerol-3-phosphate O-acyltransferase 3/4: agpat9l (101465064), gpat3 (101472673), gpat4 (101475977), gpat4 (101485036).
2) 1-Acyl-sn-glycerol 3-phosphate <=> Phosphatidate. Phosphatidate + CoA <=> 1-Acyl-sn-glycerol 3-phosphate + Acyl-CoA (R02241, EC 2.3.1.51). Catalysed by lysophosphatidate acyltransferase: agpat2 (101480285); lysocardiolipin and lysophospholipid acyltransferase: lclat1 (101478345); lysophospholipid acyltransferase 1/2: mboat2b (101467566), mboat2a (101470756), mboat1 (101477417); lysophosphatidic acid acyltransferase / lysophosphatidylinositol acyltransferase: agpat3 (101468489), agpat4 (101486335); lysophosphatidiate acyltransferase: agpat5 (101468503).
3) Phosphatidate <=> 1,2-Diacyl-sn-glycerol. Phosphatidate + H2O <=> 1,2-Diacyl-sn-glycerol + Orthophosphate (R02239, EC 3.1.3.4). Catalysed by phospholipid phosphatase: 101465520, plpp1a (101470399), ppap2d (101474878), plpp1b (101474940), plpp2a (101482065), plpp2b (101484801), 101486446, plpp3 (101487182); phosphatidate phosphatase LPIN: lpin1b (101468750), 101473778, lpin2 (101477050), lpin1a (101483039), lpin2 (101483340).
4) 1,2-Diacyl-sn-glycerol <=> Triacylglycerol. Triacylglycerol + CoA <=> 1,2-Diacyl-sn-glycerol + Acyl-CoA (R02251, EC 2.3.1.20). Catalysed by diacylglycerol O-acyltransferase 1: dgat1a (101469920), 101473178, dgat1b (101487504), 112435568; diacylglycerol O-acyltransferase 2: mogat3b (101484727), dgat2 (101485008).

This pathway is Metabolic pathways - Maylandia zebra (zebra mbuna).
KEGG pathway mze01100
